A KEGG organism pathway
Organism: Vreelandella venusta MA-ZP17-13 (Prokaryotes > Bacteria > other Gammaproteobacteria > Vreelandella) (part 1 of 2)
The steps and any description are KEGG's general ones. This genome's genes are matched to them by orthology.

Reaction sequence 1
(1) L-Glutamate => L-Glutamyl-tRNA(Glu). tRNA(Glu) + L-Glutamate + ATP <=> L-Glutamyl-tRNA(Glu) + Diphosphate + AMP (R05578, EC 6.1.1.17). Catalysed by glutamyl-tRNA synthetase: EI420_05460.
(2) L-Glutamyl-tRNA(Glu) => (S)-4-Amino-5-oxopentanoate. L-Glutamyl-tRNA(Glu) + NADPH + H+ <=> (S)-4-Amino-5-oxopentanoate + tRNA(Glu) + NADP+ (R04109, EC 1.2.1.70). Catalysed by glutamyl-tRNA reductase: EI420_06235.
(3) (S)-4-Amino-5-oxopentanoate => 5-Aminolevulinate. 5-Aminolevulinate <=> (S)-4-Amino-5-oxopentanoate (R02272, EC 5.4.3.8). Catalysed by glutamate-1-semialdehyde 2,1-aminomutase: hemL (EI420_20300).
(4) 5-Aminolevulinate => Porphobilinogen. 2 5-Aminolevulinate <=> Porphobilinogen + 2 H2O (R00036, EC 4.2.1.24). Catalysed by porphobilinogen synthase: hemB (EI420_16675).
(5) Porphobilinogen => Hydroxymethylbilane. 4 Porphobilinogen + H2O <=> Hydroxymethylbilane + 4 Ammonia (R00084, EC 2.5.1.61). Catalysed by hydroxymethylbilane synthase: EI420_19760.
(6) Hydroxymethylbilane => Uroporphyrinogen III. Hydroxymethylbilane <=> Uroporphyrinogen III + H2O (R03165, EC 4.2.1.75). Catalysed by uroporphyrinogen-III synthase: EI420_19765.
(7) Uroporphyrinogen III => Coproporphyrinogen III. Uroporphyrinogen III <=> Coproporphyrinogen III + 4 CO2 (R03197, EC 4.1.1.37). Catalysed by uroporphyrinogen decarboxylase: EI420_19405.
(8) Coproporphyrinogen III => Protoporphyrinogen IX. Coproporphyrinogen III + Oxygen <=> Protoporphyrinogen IX + 2 CO2 + 2 H2O (R03220, EC 1.3.3.3). Catalysed by coproporphyrinogen III oxidase: EI420_02975. Alternatively: Coproporphyrinogen III + 2 S-Adenosyl-L-methionine <=> Protoporphyrinogen IX + 2 CO2 + 2 L-Methionine + 2 5'-Deoxyadenosine (R06895, EC 1.3.98.3). Catalysed by oxygen-independent coproporphyrinogen III oxidase: hemN (EI420_16270).
(9) Protoporphyrinogen IX => Protoporphyrin. Protoporphyrinogen IX + 3 Acceptor <=> Protoporphyrin + 3 Reduced acceptor (R12605, EC 1.3.99.-). Catalysed by protoporphyrinogen IX oxidase: hemJ (EI420_20290).
(10) Protoporphyrin => Heme. Protoporphyrin + Fe2+ <=> Heme + 2 H+ (R00310, EC 4.98.1.1). Catalysed by protoporphyrin/coproporphyrin ferrochelatase: EI420_14155.

Reaction sequence 2
(1) Cob(II)yrinate a,c diamide => Adenosyl cobyrinate a,c diamide. 2 ATP + 2 Cob(II)yrinate a,c diamide + [Reduced NADPH---hemoprotein reductase] <=> 2 Triphosphate + 2 Adenosyl cobyrinate a,c diamide + [Oxidized NADPH---hemoprotein reductase] (R12184, EC 2.5.1.17). Catalysed by cob(I)alamin adenosyltransferase: cobO (EI420_07515), cobO (EI420_12295).
(2) Adenosyl cobyrinate a,c diamide => Adenosyl cobyrinate hexaamide. Adenosyl cobyrinate a,c diamide + 4 L-Glutamine + 4 ATP + 4 H2O <=> Adenosyl cobyrinate hexaamide + 4 L-Glutamate + 4 Orthophosphate + 4 ADP (R05225, EC 6.3.5.10). Catalysed by adenosylcobyric acid synthase: EI420_07870.
(3) Adenosyl cobyrinate hexaamide => Adenosyl cobinamide. ATP + Adenosyl cobyrinate hexaamide + (R)-1-Aminopropan-2-ol <=> ADP + Orthophosphate + Adenosyl cobinamide (R07302, EC 6.3.1.10). Catalysed by adenosylcobinamide-phosphate synthase: cobD (EI420_07435).
(4) Adenosyl cobinamide => Adenosyl cobinamide phosphate. Adenosyl cobinamide + ATP <=> Adenosyl cobinamide phosphate + ADP (R05221, EC 2.7.1.156). Catalysed by adenosylcobinamide kinase / adenosylcobinamide-phosphate guanylyltransferase: EI420_07445, EI420_07460. Alternatively: Adenosyl cobinamide + GTP <=> Adenosyl cobinamide phosphate + GDP (R06558, EC 2.7.1.156). Catalysed by adenosylcobinamide kinase / adenosylcobinamide-phosphate guanylyltransferase: EI420_07445, EI420_07460.
  Alternative to steps 3-4: Adenosyl cobyrinate hexaamide => Adenosyl cobinamide phosphate. Adenosyl cobyrinate hexaamide + D-1-Aminopropan-2-ol O-phosphate + ATP <=> Adenosyl cobinamide phosphate + ADP + Orthophosphate (R06529, EC 6.3.1.10). Catalysed by adenosylcobinamide-phosphate synthase: cobD.
(5) Adenosyl cobinamide phosphate => Adenosine-GDP-cobinamide. Adenosyl cobinamide phosphate + GTP <=> Adenosine-GDP-cobinamide + Diphosphate (R05222, EC 2.7.7.62). Catalysed by adenosylcobinamide kinase / adenosylcobinamide-phosphate guanylyltransferase: EI420_07445, EI420_07460.
(6) New starting compound: Dimethylbenzimidazole => N1-(5-Phospho-alpha-D-ribosyl)-5,6-dimethylbenzimidazole. Nicotinate D-ribonucleotide + Dimethylbenzimidazole <=> Nicotinate + N1-(5-Phospho-alpha-D-ribosyl)-5,6-dimethylbenzimidazole + H+ (R04148, EC 2.4.2.21). Catalysed by nicotinate-nucleotide--dimethylbenzimidazole phosphoribosyltransferase: cobT (EI420_07425).
(7) N1-(5-Phospho-alpha-D-ribosyl)-5,6-dimethylbenzimidazole => alpha-Ribazole. N1-(5-Phospho-alpha-D-ribosyl)-5,6-dimethylbenzimidazole + H2O <=> alpha-Ribazole + Orthophosphate (R04594, EC 3.1.3.73). Catalysed by alpha-ribazole phosphatase: EI420_01400, EI420_07455.
(8) Adenosine-GDP-cobinamide + alpha-Ribazole => Cobamide coenzyme. Cobamide coenzyme + GMP <=> Adenosine-GDP-cobinamide + alpha-Ribazole (R05223, EC 2.7.8.26). Catalysed by adenosylcobinamide-GDP ribazoletransferase: cobS (EI420_07450).

Reaction sequence 3
(1) GTP => 2,5-Diamino-6-(5-phospho-D-ribosylamino)pyrimidin-4(3H)-one. GTP + 4 H2O <=> Formate + 2,5-Diamino-6-(5-phospho-D-ribosylamino)pyrimidin-4(3H)-one + 2 Orthophosphate (R00425, EC 3.5.4.25). Catalysed by GTP cyclohydrolase II: ribA (EI420_04805), ribA (EI420_19400); 3,4-dihydroxy 2-butanone 4-phosphate synthase / GTP cyclohydrolase II: ribB (EI420_13760).
(2) 2,5-Diamino-6-(5-phospho-D-ribosylamino)pyrimidin-4(3H)-one => 5-Amino-6-(5'-phosphoribosylamino)uracil. 2,5-Diamino-6-(5-phospho-D-ribosylamino)pyrimidin-4(3H)-one + H2O <=> 5-Amino-6-(5'-phosphoribosylamino)uracil + Ammonia (R03459, EC 3.5.4.26). Catalysed by diaminohydroxyphosphoribosylaminopyrimidine deaminase / 5-amino-6-(5-phosphoribosylamino)uracil reductase: ribD (EI420_13765).
(3) 5-Amino-6-(5'-phosphoribosylamino)uracil => 5-Amino-6-(5'-phospho-D-ribitylamino)uracil. 5-Amino-6-(5'-phospho-D-ribitylamino)uracil + NADP+ <=> 5-Amino-6-(5'-phosphoribosylamino)uracil + NADPH + H+ (R03458, EC 1.1.1.193). Catalysed by diaminohydroxyphosphoribosylaminopyrimidine deaminase / 5-amino-6-(5-phosphoribosylamino)uracil reductase: ribD.
(4) 5-Amino-6-(5'-phospho-D-ribitylamino)uracil => 5-Amino-6-(1-D-ribitylamino)uracil. 5-Amino-6-(5'-phospho-D-ribitylamino)uracil + H2O <=> 5-Amino-6-(1-D-ribitylamino)uracil + Orthophosphate (R07280, EC 3.1.3.104). Catalysed by FMN hydrolase / 5-amino-6-(5-phospho-D-ribitylamino)uracil phosphatase: EI420_19720.
(5) New starting compound: D-Ribulose 5-phosphate => L-3,4-Dihydroxybutan-2-one 4-phosphate. D-Ribulose 5-phosphate <=> L-3,4-Dihydroxybutan-2-one 4-phosphate + Formate (R07281, EC 4.1.99.12). Catalysed by 3,4-dihydroxy 2-butanone 4-phosphate synthase / GTP cyclohydrolase II: ribB.
(6) 5-Amino-6-(1-D-ribitylamino)uracil + L-3,4-Dihydroxybutan-2-one 4-phosphate => 6,7-Dimethyl-8-(D-ribityl)lumazine. 5-Amino-6-(1-D-ribitylamino)uracil + L-3,4-Dihydroxybutan-2-one 4-phosphate <=> 6,7-Dimethyl-8-(D-ribityl)lumazine + 2 H2O + Orthophosphate (R04457, EC 2.5.1.78). Catalysed by 6,7-dimethyl-8-ribityllumazine synthase: EI420_13755, EI420_17645.
(7) 6,7-Dimethyl-8-(D-ribityl)lumazine => Riboflavin. 2 6,7-Dimethyl-8-(D-ribityl)lumazine <=> Riboflavin + 5-Amino-6-(1-D-ribitylamino)uracil (R00066, EC 2.5.1.9). Catalysed by riboflavin synthase: EI420_08560.
(8) Riboflavin => FMN. ATP + Riboflavin <=> ADP + FMN (R00549, EC 2.7.1.26). Catalysed by riboflavin kinase / FMN adenylyltransferase: EI420_17195.
(9) FMN => FAD. ATP + FMN <=> Diphosphate + FAD (R00161, EC 2.7.7.2). Catalysed by riboflavin kinase / FMN adenylyltransferase: EI420_17195.

Reaction sequence 4
(1) Chorismate <=> 4-Hydroxybenzoate. 4-Hydroxybenzoate + Pyruvate <=> Chorismate (R01302, EC 4.1.3.40). Catalysed by chorismate lyase: EI420_19940.
(2) 4-Hydroxybenzoate + all-trans-Polyprenyl diphosphate => 4-Hydroxy-3-polyprenylbenzoate. all-trans-Polyprenyl diphosphate + 4-Hydroxybenzoate <=> 4-Hydroxy-3-polyprenylbenzoate + Diphosphate (R05000, EC 2.5.1.39). Catalysed by 4-hydroxybenzoate polyprenyltransferase: EI420_19935.
(3) 4-Hydroxy-3-polyprenylbenzoate => 2-Polyprenylphenol. 2-Polyprenylphenol + CO2 <=> 4-Hydroxy-3-polyprenylbenzoate (R04985, EC 4.1.1.98). Catalysed by 4-hydroxy-3-polyprenylbenzoate decarboxylase: EI420_02630; flavin prenyltransferase: EI420_07975.
(4) 2-Polyprenylphenol => 2-Polyprenyl-6-hydroxyphenol. 2-Polyprenylphenol + NADPH + H+ + Oxygen <=> 2-Polyprenyl-6-hydroxyphenol + NADP+ + H2O (R08768, EC 1.14.13.240). Catalysed by 2-polyprenylphenol 6-hydroxylase: EI420_00130.
(5) 2-Polyprenyl-6-hydroxyphenol => 2-Polyprenyl-6-methoxyphenol. 2-Polyprenyl-6-hydroxyphenol + S-Adenosyl-L-methionine <=> 2-Polyprenyl-6-methoxyphenol + S-Adenosyl-L-homocysteine (R08769, EC 2.1.1.222). Catalysed by 2-polyprenyl-6-hydroxyphenyl methylase / 3-demethylubiquinone-9 3-methyltransferase: ubiG (EI420_09725).
(6) 2-Polyprenyl-6-methoxyphenol => 2-Methoxy-6-all-trans-polyprenyl-1,4-benzoquinol. 2-Polyprenyl-6-methoxyphenol + Oxygen <=> 2-Methoxy-6-all-trans-polyprenyl-1,4-benzoquinol + H2O (R12658, EC 1.14.13.-). Catalysed by 2-octaprenyl-6-methoxyphenol hydroxylase: EI420_00125.
(7) 2-Methoxy-6-all-trans-polyprenyl-1,4-benzoquinol => 5-Methoxy-2-methyl-3-(all-trans-polyprenyl)benzene-1,4-diol. S-Adenosyl-L-methionine + 2-Methoxy-6-all-trans-polyprenyl-1,4-benzoquinol <=> S-Adenosyl-L-homocysteine + 5-Methoxy-2-methyl-3-(all-trans-polyprenyl)benzene-1,4-diol (R09737, EC 2.1.1.201). Catalysed by demethylmenaquinone methyltransferase / 2-methoxy-6-polyprenyl-1,4-benzoquinol methylase: ubiE (EI420_16635).
(8) 5-Methoxy-2-methyl-3-(all-trans-polyprenyl)benzene-1,4-diol => 3-Demethylubiquinol. 5-Methoxy-2-methyl-3-(all-trans-polyprenyl)benzene-1,4-diol + Reduced acceptor + Oxygen <=> 3-Demethylubiquinol + Acceptor + H2O (R12067, EC 1.14.99.60). Catalysed by 3-demethoxyubiquinol 3-hydroxylase: EI420_03355.
(9) 3-Demethylubiquinol => Ubiquinol. S-Adenosyl-L-methionine + 3-Demethylubiquinol <=> S-Adenosyl-L-homocysteine + Ubiquinol (R12657, EC 2.1.1.64). Catalysed by 2-polyprenyl-6-hydroxyphenyl methylase / 3-demethylubiquinone-9 3-methyltransferase: ubiG.

Reaction sequence 5
(1) D-Erythrose 4-phosphate <=> 4-Phospho-D-erythronate. D-Erythrose 4-phosphate + NAD+ + H2O <=> 4-Phospho-D-erythronate + NADH + H+ (R01825, EC 1.2.1.72). Catalysed by D-erythrose 4-phosphate dehydrogenase: gapA (EI420_00245).
(2) 4-Phospho-D-erythronate <=> 2-Oxo-3-hydroxy-4-phosphobutanoate. 4-Phospho-D-erythronate + NAD+ <=> 2-Oxo-3-hydroxy-4-phosphobutanoate + NADH + H+ (R04210, EC 1.1.1.290). Catalysed by erythronate-4-phosphate dehydrogenase: pdxB (EI420_05845).
(3) 2-Oxo-3-hydroxy-4-phosphobutanoate <=> O-Phospho-4-hydroxy-L-threonine. O-Phospho-4-hydroxy-L-threonine + 2-Oxoglutarate <=> 2-Oxo-3-hydroxy-4-phosphobutanoate + L-Glutamate (R05085, EC 2.6.1.52). Catalysed by phosphoserine aminotransferase: serC (EI420_10125).
(4) O-Phospho-4-hydroxy-L-threonine => 2-Amino-3-oxo-4-phosphonooxybutyrate. O-Phospho-4-hydroxy-L-threonine + NAD+ <=> 2-Amino-3-oxo-4-phosphonooxybutyrate + NADH + H+ (R05681, EC 1.1.1.262). Catalysed by 4-hydroxythreonine-4-phosphate dehydrogenase: pdxA (EI420_15580).
(5) 2-Amino-3-oxo-4-phosphonooxybutyrate => 3-Amino-2-oxopropyl phosphate. 2-Amino-3-oxo-4-phosphonooxybutyrate <=> 3-Amino-2-oxopropyl phosphate + CO2 (R07406, EC 1.1.1.262). Catalysed by 4-hydroxythreonine-4-phosphate dehydrogenase: pdxA.
(6) 3-Amino-2-oxopropyl phosphate => Pyridoxine phosphate. 3-Amino-2-oxopropyl phosphate + 1-Deoxy-D-xylulose 5-phosphate <=> Pyridoxine phosphate + Orthophosphate + 2 H2O (R05838, EC 2.6.99.2). Catalysed by pyridoxine 5-phosphate synthase: EI420_11585.
(7) Pyridoxine phosphate => Pyridoxal phosphate. Pyridoxine phosphate + Oxygen <=> Hydrogen peroxide + Pyridoxal phosphate (R00278, EC 1.4.3.5). Catalysed by pyridoxamine 5'-phosphate oxidase: pdxH (EI420_09565).

Reaction sequence 6
(1) UMP <=> UDP. ATP + UMP <=> ADP + UDP (R00158, EC 2.7.4.22). Catalysed by uridylate kinase: EI420_02540.
(2) UDP <=> UTP. ATP + UDP <=> ADP + UTP (R00156, EC 2.7.4.6). Catalysed by nucleoside-diphosphate kinase: EI420_03040.
(3) UTP => CTP. ATP + UTP + Ammonia <=> ADP + Orthophosphate + CTP (R00571, EC 6.3.4.2). Catalysed by CTP synthase: EI420_03475. Alternatively: ATP + UTP + L-Glutamine + H2O <=> ADP + Orthophosphate + CTP + L-Glutamate (R00573, EC 6.3.4.2). Catalysed by CTP synthase: EI420_03475.
(4) CTP <=> CDP. ATP + CDP <=> ADP + CTP (R00570, EC 2.7.4.6). Catalysed by nucleoside-diphosphate kinase: EI420_03040.

Reaction sequence 7
(1) L-Aspartate => Iminoaspartate. L-Aspartate + Oxygen <=> Iminoaspartate + Hydrogen peroxide (R00481, EC 1.4.3.16). Catalysed by L-aspartate oxidase: nadB (EI420_06585).
(2) Iminoaspartate => Quinolinate. Quinolinate + 2 H2O + Orthophosphate <=> Iminoaspartate + Glycerone phosphate (R04292, EC 2.5.1.72). Catalysed by quinolinate synthase: nadA (EI420_16495).
(3) Quinolinate => Nicotinate D-ribonucleotide. Nicotinate D-ribonucleotide + Diphosphate + CO2 <=> Quinolinate + 5-Phospho-alpha-D-ribose 1-diphosphate (R03348, EC 2.4.2.19). Catalysed by nicotinate-nucleotide pyrophosphorylase (carboxylating): EI420_16370.
(4) Nicotinate D-ribonucleotide => Deamino-NAD+. ATP + Nicotinate D-ribonucleotide <=> Diphosphate + Deamino-NAD+ (R03005, EC 2.7.7.18). Catalysed by nicotinate-nucleotide adenylyltransferase: EI420_08005.
(5) Deamino-NAD+ => NAD+. ATP + Deamino-NAD+ + L-Glutamine + H2O <=> AMP + Diphosphate + NAD+ + L-Glutamate (R00257, EC 6.3.5.1). Catalysed by NAD+ synthase (glutamine-hydrolysing): EI420_17110.

Reaction sequence 8
(1) L-Valine <=> 3-Methyl-2-oxobutanoic acid. L-Valine + 2-Oxoglutarate <=> 3-Methyl-2-oxobutanoic acid + L-Glutamate (R01214, EC 2.6.1.42). Catalysed by branched-chain amino acid aminotransferase: EI420_02745, EI420_03255.
(2) 3-Methyl-2-oxobutanoic acid => 2-Dehydropantoate. 5,10-Methylenetetrahydrofolate + 3-Methyl-2-oxobutanoic acid + H2O <=> Tetrahydrofolate + 2-Dehydropantoate (R01226, EC 2.1.2.11). Catalysed by 3-methyl-2-oxobutanoate hydroxymethyltransferase: panB (EI420_01705).
(3) 2-Dehydropantoate => (R)-Pantoate. (R)-Pantoate + NADP+ <=> 2-Dehydropantoate + NADPH + H+ (R02472, EC 1.1.1.169). Catalysed by 2-dehydropantoate 2-reductase: EI420_11425.
(4) New starting compound: L-Aspartate => beta-Alanine. L-Aspartate <=> beta-Alanine + CO2 (R00489, EC 4.1.1.11). Catalysed by aspartate 1-decarboxylase: EI420_01695.
(5) (R)-Pantoate + beta-Alanine => Pantothenate. ATP + (R)-Pantoate + beta-Alanine <=> AMP + Diphosphate + Pantothenate (R02473, EC 6.3.2.1). Catalysed by pantoate--beta-alanine ligase: EI420_01700.

Reaction sequence 9
(1) Pantothenate => D-4'-Phosphopantothenate. ATP + Pantothenate <=> ADP + D-4'-Phosphopantothenate (R03018, EC 2.7.1.33). Catalysed by type III pantothenate kinase: EI420_00820.
(2) D-4'-Phosphopantothenate => (R)-4'-Phosphopantothenoyl-L-cysteine. CTP + D-4'-Phosphopantothenate + L-Cysteine <=> CMP + Diphosphate + (R)-4'-Phosphopantothenoyl-L-cysteine (R04231, EC 6.3.2.5). Catalysed by phosphopantothenoylcysteine decarboxylase / phosphopantothenate---cysteine ligase: coaBC (EI420_02445).
(3) (R)-4'-Phosphopantothenoyl-L-cysteine => Pantetheine 4'-phosphate. (R)-4'-Phosphopantothenoyl-L-cysteine <=> Pantetheine 4'-phosphate + CO2 (R03269, EC 4.1.1.36). Catalysed by phosphopantothenoylcysteine decarboxylase / phosphopantothenate---cysteine ligase: coaBC.
(4) Pantetheine 4'-phosphate => Dephospho-CoA. ATP + Pantetheine 4'-phosphate <=> Diphosphate + Dephospho-CoA (R03035, EC 2.7.7.3). Catalysed by pantetheine-phosphate adenylyltransferase: EI420_16760.
(5) Dephospho-CoA => CoA. ATP + Dephospho-CoA <=> ADP + CoA (R00130, EC 2.7.1.24). Catalysed by dephospho-CoA kinase: EI420_10075.

Reaction sequence 10
(1) Pimeloyl-[acyl-carrier protein] => 8-Amino-7-oxononanoate. Pimeloyl-[acyl-carrier protein] + L-Alanine <=> 8-Amino-7-oxononanoate + Acyl-carrier protein + CO2 (R10124, EC 2.3.1.47). Catalysed by 8-amino-7-oxononanoate synthase: bioF (EI420_02905).
(2) New starting compound: Pimeloyl-CoA => 8-Amino-7-oxononanoate. Pimeloyl-CoA + L-Alanine <=> 8-Amino-7-oxononanoate + CoA + CO2 (R03210, EC 2.3.1.47). Catalysed by 8-amino-7-oxononanoate synthase: bioF.
(3) 8-Amino-7-oxononanoate => 7,8-Diaminononanoate. S-Adenosyl-L-methionine + 8-Amino-7-oxononanoate <=> S-Adenosyl-4-methylthio-2-oxobutanoate + 7,8-Diaminononanoate (R03231, EC 2.6.1.62). Catalysed by adenosylmethionine---8-amino-7-oxononanoate aminotransferase: bioA (EI420_02885).
(4) 7,8-Diaminononanoate => Dethiobiotin. ATP + 7,8-Diaminononanoate + CO2 <=> ADP + Orthophosphate + Dethiobiotin (R03182, EC 6.3.3.3). Catalysed by dethiobiotin synthetase: bioD (EI420_02890).
(5) Dethiobiotin => Biotin. Dethiobiotin + Sulfur donor + 2 S-Adenosyl-L-methionine + 2 e- + 2 H+ <=> Biotin + 2 L-Methionine + 2 5'-Deoxyadenosine (R01078, EC 2.8.1.6). Catalysed by biotin synthase: bioB (EI420_02910).

Reaction sequence 11
(1) GTP => (8S)-3',8-Cyclo-7,8-dihydroguanosine 5'-triphosphate. GTP + S-Adenosyl-L-methionine + Reduced acceptor <=> (8S)-3',8-Cyclo-7,8-dihydroguanosine 5'-triphosphate + 5'-Deoxyadenosine + L-Methionine + Acceptor (R09394, EC 4.1.99.22). Catalysed by GTP 3',8-cyclase: moaA (EI420_10815), moaA (EI420_17570).
(2) (8S)-3',8-Cyclo-7,8-dihydroguanosine 5'-triphosphate => Precursor Z. (8S)-3',8-Cyclo-7,8-dihydroguanosine 5'-triphosphate + H2O <=> Precursor Z + Diphosphate (R11372, EC 4.6.1.17). Catalysed by cyclic pyranopterin monophosphate synthase: moaC (EI420_08600).
(3) Precursor Z => Molybdopterin. Precursor Z + 2 Thiocarboxy-[sulfur-carrier protein] <=> Molybdopterin + 2 Sulfur-carrier protein (R09395, EC 2.8.1.12). Catalysed by molybdopterin synthase catalytic subunit: moaE (EI420_08605).
(4) Molybdopterin => Adenylated molybdopterin. ATP + Molybdopterin <=> Diphosphate + Adenylated molybdopterin (R09726, EC 2.7.7.75). Catalysed by molybdopterin adenylyltransferase: moaB (EI420_10830), moaB (EI420_17505).
(5) Adenylated molybdopterin => Molybdoenzyme molybdenum cofactor. Adenylated molybdopterin + Molybdate <=> Molybdoenzyme molybdenum cofactor + AMP + H2O (R09735, EC 2.10.1.1). Catalysed by molybdopterin molybdotransferase: EI420_10825, EI420_17500, EI420_17565.

Reaction sequence 12
(1) IMP => N6-(1,2-Dicarboxyethyl)-AMP. GTP + IMP + L-Aspartate <=> GDP + Orthophosphate + N6-(1,2-Dicarboxyethyl)-AMP (R01135, EC 6.3.4.4). Catalysed by adenylosuccinate synthase: EI420_12300.
(2) N6-(1,2-Dicarboxyethyl)-AMP => AMP. N6-(1,2-Dicarboxyethyl)-AMP <=> Fumarate + AMP (R01083, EC 4.3.2.2). Catalysed by adenylosuccinate lyase: EI420_05730.
(3) AMP => ADP. ATP + AMP <=> 2 ADP (R00127, EC 2.7.4.3). Catalysed by adenylate kinase: EI420_16350.
(4) ADP => ATP. ATP + NDP <=> ADP + Nucleoside triphosphate (R00331, EC 2.7.4.6). Catalysed by nucleoside-diphosphate kinase: EI420_03040.

Reaction sequence 13
(1) Octanoyl-[acp] => [Lipoyl-carrier protein E2]-N6-octanoyl-L-lysine. Octanoyl-[acp] + Lipoyl-carrier protein E2 <=> [Lipoyl-carrier protein E2]-N6-octanoyl-L-lysine + Acyl-carrier protein (R12427, EC 2.3.1.181). Catalysed by lipoyl(octanoyl) transferase: lipB (EI420_08050).
(2) [Lipoyl-carrier protein E2]-N6-octanoyl-L-lysine => Enzyme N6-(dihydrolipoyl)lysine. [Lipoyl-carrier protein E2]-N6-octanoyl-L-lysine + [Fe-S] cluster scaffold protein carrying a [4Fe-4S]2+ cluster + 2 S-Adenosyl-L-methionine + 2 Reduced [2Fe-2S] ferredoxin + 8 H+ <=> Enzyme N6-(dihydrolipoyl)lysine + [Fe-S] cluster scaffold protein + 2 Hydrogen sulfide + 4 Fe2+ + 2 L-Methionine + 2 5'-Deoxyadenosine + 2 Oxidized [2Fe-2S] ferredoxin (R12423, EC 2.8.1.8). Catalysed by lipoyl synthase: lipA (EI420_08055).
(3) From the substrate of step 1: Octanoyl-[acp] => [Glycine cleavage system H]-N6-octanoyl-L-lysine. Octanoyl-[acp] + Glycine cleavage system H <=> [Glycine cleavage system H]-N6-octanoyl-L-lysine + Acyl-carrier protein (R12428, EC 2.3.1.181). Catalysed by lipoyl(octanoyl) transferase: lipB.
(4) [Glycine cleavage system H]-N6-octanoyl-L-lysine => Dihydrolipoylprotein. [Glycine cleavage system H]-N6-octanoyl-L-lysine + [Fe-S] cluster scaffold protein carrying a [4Fe-4S]2+ cluster + 2 S-Adenosyl-L-methionine + 2 Reduced [2Fe-2S] ferredoxin + 8 H+ <=> Dihydrolipoylprotein + [Fe-S] cluster scaffold protein + 2 Hydrogen sulfide + 4 Fe2+ + 2 L-Methionine + 2 5'-Deoxyadenosine + 2 Oxidized [2Fe-2S] ferredoxin (R12424, EC 2.8.1.8). Catalysed by lipoyl synthase: lipA.

Reaction sequence 14
(1) L-Glutamate => gamma-L-Glutamyl-L-cysteine. ATP + L-Glutamate + L-Cysteine <=> ADP + Orthophosphate + gamma-L-Glutamyl-L-cysteine (R00894, EC 6.3.2.2). Catalysed by glutamate---cysteine ligase: EI420_13675.
(2) gamma-L-Glutamyl-L-cysteine => Glutathione. ATP + gamma-L-Glutamyl-L-cysteine + Glycine <=> ADP + Orthophosphate + Glutathione (R00497, EC 6.3.2.3). Catalysed by glutathione synthase: EI420_00170.

Reaction sequence 15
(1) Uroporphyrinogen III => Precorrin 2. 2 S-Adenosyl-L-methionine + Uroporphyrinogen III <=> 2 S-Adenosyl-L-homocysteine + Precorrin 2 (R03194, EC 2.1.1.107). Catalysed by uroporphyrin-III C-methyltransferase: cobA (EI420_08470); uroporphyrin-III C-methyltransferase: EI420_19770.
(2) Precorrin 2 => Precorrin 3A. S-Adenosyl-L-methionine + Precorrin 2 <=> S-Adenosyl-L-homocysteine + Precorrin 3A + H+ (R03948, EC 2.1.1.130). Catalysed by precorrin-2/cobalt-factor-2 C20-methyltransferase: cobI (EI420_07545).
(3) Precorrin 3A => Precorrin 3B. Precorrin 3A + Oxygen + NADH + H+ <=> Precorrin 3B + NAD+ + H2O (R05217, EC 1.14.13.83). Catalysed by precorrin-3B synthase: EI420_07535.
(4) Precorrin 3B => Precorrin 4. S-Adenosyl-L-methionine + Precorrin 3B <=> S-Adenosyl-L-homocysteine + Precorrin 4 (R05180, EC 2.1.1.131). Catalysed by precorrin-3B C17-methyltransferase / cobalt-factor III methyltransferase: cobJ (EI420_07550).
(5) Precorrin 4 => Precorrin 5. S-Adenosyl-L-methionine + Precorrin 4 <=> S-Adenosyl-L-homocysteine + Precorrin 5 (R05181, EC 2.1.1.133). Catalysed by precorrin-4/cobalt-precorrin-4 C11-methyltransferase: cobM (EI420_07570).
(6) Precorrin 5 => Precorrin 6X. Precorrin 6X + Acetate + S-Adenosyl-L-homocysteine <=> Precorrin 5 + S-Adenosyl-L-methionine + H2O (R05219, EC 2.1.1.152). Catalysed by precorrin-6A synthase: EI420_07575.

This pathway is Biosynthesis of cofactors - Vreelandella venusta MA-ZP17-13.
KEGG pathway hvn01240
Class: Pathway map
